EMBL GEMs Clostridium chauvoei JF4335: genome-scale metabolic model of Clostridium chauvoei JF4335
Built automatically with CarveMe from the RefSeq genome (Machado et al. 2018, PMID 30192979).

The model has 1228 reactions, 925 metabolites and 538 genes. Metabolites by compartment: cytosol 640, extracellular space 151, periplasm 134.
The model file names no subsystems; reactions are grouped by the subsystem or pathway that their identifiers have in BiGG, VMH, KEGG or MetaCyc, so a group may be only a fragment of its pathway.

Subsystems (reactions, genes):
- Exchange and demand reactions: 151, 0
- Cell Envelope Biosynthesis: 98, 31
- Nucleotide Salvage Pathway: 97, 49
- Glycerophospholipid metabolism: 90, 14
- Transport, Inner Membrane: 84, 25
- Cofactor and Prosthetic Group Biosynthesis: 80, 64
- Transport: 71, 66
- Alternate Carbon Metabolism: 70, 64
- Transport, Outer Membrane Porin: 59, 1
- Transport, extracellular: 37, 22
- Membrane Lipid Metabolism: 35, 12
- Inorganic Ion Transport and Metabolism: 23, 13
- Arginine and proline metabolism: 20, 16
- Purine and Pyrimidine Biosynthesis: 20, 18
- Glycolysis / Gluconeogenesis: 19, 27
- Reactions with no subsystem: 15, 12
- Tyrosine, Tryptophan, and Phenylalanine Metabolism: 13, 13
- Transport, Outer Membrane: 10, 1
- Murein Recycling: 10, 10
- Cysteine Metabolism: 10, 10
- Threonine and Lysine Metabolism: 9, 8
- Pentose phosphate pathway: 9, 13
- Folate Metabolism: 9, 7
- Nitrogen metabolism: 8, 4
- Pyruvate metabolism: 7, 17
- Alanine and Aspartate Metabolism: 7, 7
- Energy Metabolism: 6, 4
- Glycine and Serine Metabolism: 6, 9
- Valine, leucine, and isoleucine metabolism: 6, 3
- Nucleotides and nucleic acids: 5, 2
- Lipids: 5, 1
- Aromatic Compound degradation: 5, 1
- Carbohydrates and related molecules: 5, 1
- NAD Metabolism: 5, 5
- PHAs Metabolism: 4, 0
- Murein Biosynthesis: 4, 4
- Nucleotide Metabolism: 4, 4
- Methionine Metabolism: 4, 4
- Oxidative Phosphorylation: 4, 5
- Pyrimidine metabolism: 4, 4
- Valine, leucine and isoleucine degradation: 4, 2
- Lipopolysaccharide Biosynthesis / Recycling: 4, 0
- Purine metabolism: 3, 2
- Butanoate metabolism: 3, 2
- Folate biosynthesis: 3, 2
- Fructose and mannose metabolism: 3, 3
- Glutamate metabolism: 3, 3
- Glyoxylate and dicarboxylate metabolism: 3, 1
- Amino acids and related molecules: 3, 0
- Amino Acid Metabolism: 3, 1
- Fatty Acid Degradation: 2, 1
- Vitamins and Cofactor Biosynthesis: 2, 2
- 1 2 Propanediol Catabolism: 2, 2
- Histidine metabolism: 2, 2
- Starch and sucrose metabolism: 2, 3
- Glycine, serine and threonine metabolism: 2, 0
- cyanophycin metabolism: 2, 2
- Fatty Acid Metabolism: 2, 0
- Glycerolipid metabolism: 2, 2
- Riboflavin metabolism: 2, 2
- Methylglyoxal Metabolism: 2, 3
- Central Metabolism: 2, 1
- Citric Acid Cycle: 2, 1
- Biomass and maintenance functions: 2, 3
- Nitrate Reduction Pathway: 2, 6
- Anaplerotic Reactions: 2, 2
- Pentose and glucuronate interconversions: 2, 0
- Aromatic Compounds Degradation, B Ketoadipate pathway: 1, 0
- Benzoate degradation: 1, 1
- Vitamins & Cofactor Biosynthesis: 1, 1
- Pyruvate Met: 1, 1
- IMP Biosynthesis: 1, 1
- beta-Alanine metabolism: 1, 0
- Urea cycle/amino group metabolism: 1, 1
- Coenzymes and prosthetic groups: 1, 1
- Cellulose Metabolism: 1, 1
- Secondary transporters: 1, 0
- Pyrimidine catabolism: 1, 1
- Wood Ljungadhl Pathway: 1, 1
- Phosphate and sulfur: 1, 0
- Membrane bioenergetics: 1, 1
- Galactose metabolism: 1, 1
- Glyoxylate Metabolism: 1, 1
- Calvin cycle/Pentose phosphate pathway: 1, 0
- Nitrite metabolism: 1, 1
- Laminarine Metabolism: 1, 1
- Photosynthesis: 1, 1
- Nicotinate and nicotinamide metabolism: 1, 1
- Starch metabolism: 1, 1
- Raffinose Metabolism: 1, 2
- Glycogen and sucrose metabolism: 1, 0
- Alanine, aspartate and glutamate metabolism: 1, 1
- Oxidoreduction of electron transfer metabolites: 1, 1
- FUM transport: 1, 0
- Cofactor and Prosthetic Group Metabolism: 1, 2
- Thiamine metabolism: 1, 1
- Tryptophan metabolism: 1, 1
- Sulfur metabolism: 1, 0
- Aminosugar metabolism: 1, 1
- UREA CYCLE: 1, 0
- Aromatic Compounds Degradation, Toluene Pathway: 1, 0

Biomass reaction Biomass reaction: 0.000215957 10-Formyltetrahydrofolate + 0.497466 L-Alanine + 0.000215957 S-Adenosyl-L-methionine + 0.286451 L-Arginine + 0.233442 L-Asparagine + 0.233442 L-Aspartate + 52.4155 ATP + 0.00504062 Calcium + 0.00504062 Chloride + 0.000557809 Coenzyme A + 9.68419e-05 Co2+ + 0.129292 CTP + 0.000686609 Cu2+ + 0.0886878 L-Cysteine + 0.0253397 DATP + 0.0261638 DCTP + 0.0261638 DGTP + 0.0253397 DTTP + 0.000215957 Flavin adenine dinucleotide oxidized + 0.00650293 Fe2+ + 0.00756142 Fe3+ + 0.254849 L-Glutamine + 0.254849 L-Glutamate + 0.59329 Glycine + 0.208303 GTP + 47.0666 H2O + 0.0917461 L-Histidine + 0.281354 L-Isoleucine + 0.189029 Potassium + 0.436303 L-Leucine + 0.332324 L-Lysine + 0.148832 L-Methionine + 0.00840103 Magnesium + 0.000215957 5,10-Methylenetetrahydrofolate + 0.000669178 Mn2+ + 9.68419e-05 Menaquinol 8 + 0.00177318 Nicotinamide adenine dinucleotide + 0.000432883 Nicotinamide adenine dinucleotide phosphate + 0.179414 L-Phenylalanine + 0.214074 L-Proline + 0.000215957 Pyridoxal 5'-phosphate + 0.000215957 Riboflavin + 0.208977 L-Serine + 0.004201 Sulfate + 0.000215957 5,6,7,8-Tetrahydrofolate + 0.000215957 Thiamine diphosphate + 0.245675 L-Threonine + 0.0550478 L-Tryptophan + 0.133541 L-Tyrosine + 0.0968419 Undecaprenyl-diphospho-N-acetylmuramoyl-(N-acetylglucosamine)-L-ala-D-glu-meso-2,6-diaminopimeloyl-D-ala-D-ala + 0.139553 UTP + 0.409798 L-Valine + 0.000330231 Zinc => 52.2462 ADP + 52.2462 H+ + 52.242 Phosphate + 0.749462 Diphosphate